Lysine Biosynthesis DAP Pathway in Wolbachia sp.
Subsystem of Wolbachia sp. endosymbiont of Drosophila melanogaster SEED model (ModelSEED/ProjectNotebooks), a genome-scale metabolic model of Wolbachia sp.. It holds 5 reactions and 5 genes.

1. 2,3,4,5-Tetrahydrodipicolinate:NADP+ oxidoreductase (rxn02929), EC 1.3.1.26
   NADP + tetrahydrodipicolinate <-> NADPH + H+ + Dihydrodipicolinate  (cytosol)
   Genes: peg.330

2. N-Succinyl-LL-2,6-diaminoheptanedioate amidohydrolase (rxn01973), EC 3.5.1.18
   H2O + N-Succinyl-L-2,6-diaminopimelate <-> Succinate + LL-2,6-Diaminopimelate  (cytosol)
   Genes: peg.707

3. LL-2,6-Diaminoheptanedioate 2-epimerase (rxn01974), EC 5.1.1.7
   LL-2,6-Diaminopimelate <-> meso-2,6-Diaminopimelate  (cytosol)
   Genes: peg.1085

4. Succinyl-CoA:2,3,4,5-tetrahydropyridine-2,6-dicarboxylate (rxn03031), EC 2.3.1.117
   H2O + Succinyl-CoA + tetrahydrodipicolinate <-> CoA + N-Succinyl-L-2-amino-6-oxopimelate  (cytosol)
   Genes: peg.638

5. L-Aspartate-4-semialdehyde hydro-lyase (adding pyruvate and (rxn01644), EC 4.2.1.52
   Pyruvate + L-Aspartate4-semialdehyde -> 2 H2O + H+ + Dihydrodipicolinate  (cytosol)
   Genes: peg.695

Genes: peg.330, peg.707, peg.638, peg.1085, peg.695